Glycerolipid metabolism in Staphylococcus aureus subsp. aureus USA300_FPR3757
Subsystem of Path2Models BMID000000140897, a genome-scale metabolic model of Staphylococcus aureus subsp. aureus USA300_FPR3757. It holds 13 reactions and 15 genes.
The model assigns no subsystems; reactions are grouped by the KEGG pathway of their KEGG reaction, so a group may be only a fragment of its pathway. Arrows are two-way because the pipeline did not curate directions.

1. ATP:(R)-glycerate 3-phosphotransferase, EC 2.7.1.31
   H(+) + 3-phospho-D-glycerate + ADP ⇌ D-glycerate + ATP  (intracellular)
   Genes: SAUSA300_0726 or SAUSA300_2377

2. D-Glyceraldehyde:NAD+ oxidoreductase, EC 1.2.1.3
   H2O + D-glyceraldehyde + NAD(+) ⇌ 2 H(+) + NADH(2-) + D-glycerate  (intracellular)
   Genes: SAUSA300_0170 or SAUSA300_1901 or SAUSA300_2076

3. triacylglycerol acylhydrolase, EC 3.1.1.3, 3.1.1.34, 3.1.1.79
   H2O + a triacylglycerol ⇌ H(+) + 1,2-diacyl-sn-glycerol + fatty acid anion  (intracellular)
   Genes: SAUSA300_0320 or SAUSA300_2603

4. UDPglucose:1,2-diacylglycerol 3-D-glucosyltransferase, EC 2.4.1.157
   H(+) + UDP + 3-D-Glucosyl-1,2-diacylglycerol ⇌ UDP-D-glucose(2-) + 1,2-diacyl-sn-glycerol  (intracellular)
   Genes: SAUSA300_0918

5. 1,2-diacyl-sn-glycerol acylhydrolase, EC 3.1.1.-, 3.1.1.3, 3.1.1.79
   H2O + 1,2-diacyl-sn-glycerol ⇌ H(+) + a monoacylglycerol + fatty acid anion  (intracellular)
   Genes: SAUSA300_0320 or SAUSA300_2603

6. ATP:1,2-diacylglycerol 3-phosphotransferase, EC 2.7.1.107
   H(+) + a 1,2-diacylglycerol-3-phosphate + ADP ⇌ ATP + 1,2-diacyl-sn-glycerol  (intracellular)
   Genes: SAUSA300_1529

7. 1,2-diacyl-sn-glycerol 3-phosphate phosphohydrolase, EC 3.1.3.4, 3.1.3.81
   1,2-diacyl-sn-glycerol + phosphate ⇌ a 1,2-diacylglycerol-3-phosphate + H2O  (intracellular)
   Genes: SAUSA300_1529

8. acyl-CoA:1-acyl-sn-glycerol-3-phosphate 2-O-acyltransferase, EC 2.3.1.51
   a 1,2-diacylglycerol-3-phosphate + CoA ⇌ 1-acyl-sn-glycerol 3-phosphate + acyl-CoA  (intracellular)
   Genes: SAUSA300_1673

9. acyl-CoA:sn-glycerol-3-phosphate 1-O-acyltransferase, EC 2.3.1.15
   CoA + 1-acyl-sn-glycerol 3-phosphate ⇌ acyl-CoA + sn-glycerol 3-phosphate(2-)  (intracellular)
   Genes: SAUSA300_1122 or SAUSA300_1249

10. acyl-CoA:1,2-diacyl-sn-glycerol O-acyltransferase, EC 2.3.1.20
   CoA + a triacylglycerol ⇌ acyl-CoA + 1,2-diacyl-sn-glycerol  (intracellular)
   Genes: SAUSA300_0320 or SAUSA300_2603

11. ATP:glycerol 3-phosphotransferase, EC 2.7.1.30
   H(+) + sn-glycerol 3-phosphate(2-) + ADP ⇌ ATP + alditol  (intracellular)
   Genes: SAUSA300_1192

12. sn-glycerol-3-phosphate phosphohydrolase, EC 3.1.3.21
   H2O + sn-glycerol 3-phosphate(2-) ⇌ alditol + phosphate  (intracellular)
   Genes: SAUSA300_1192

13. ATP:glycerone phosphotransferase, EC 2.7.1.29
   H(+) + ADP + glycerone phosphate ⇌ ATP + glycerone  (intracellular)
   Genes: SAUSA300_0636 or SAUSA300_0637

Genes: SAUSA300_0726, SAUSA300_2377, SAUSA300_0320, SAUSA300_2603, SAUSA300_0918, SAUSA300_1673, SAUSA300_1122, SAUSA300_1249, SAUSA300_0636, SAUSA300_0637, SAUSA300_1192, SAUSA300_0170, SAUSA300_1901, SAUSA300_2076, SAUSA300_1529